AGORA2 Staphylococcus epidermidis A487: Alanine and aspartate metabolism
Organism: Staphylococcus epidermidis A487
7 reactions and 7 genes.

1. L-alanine dehydrogenase (ALAD_L), EC 1.4.1.1
   L-alanine + H2O + NAD+ → H+ + NADH + Ammonium + Pyruvate  (cytosol)
   Genes: 904143.3.1197.peg

2. Alanine Racemase (ALAR), EC 5.1.1.1
   L-alanine ⇌ D-alanine  (cytosol)
   Genes: 904143.3.1457.peg

3. D-alanine--D-alanine ligase (EC 6.3.2.4) (ALAALA)
   2 D-alanine + ATP → ADP + D-Alanyl-D-alanine + H+ + phosphate  (cytosol)

4. L-Asparagine Amidohydrolase / Cyanoamino Acid Metabolism / Nitrogen Metabolism Ec:3.5.1.1 Ec:3.5.1.38 (r0127)
   L-asparagine + H2O → L-aspartate + Ammonium  (cytosol)
   Genes: 904143.3.989_15.peg

5. Argininosuccinate Synthase (ARGSS), EC 6.3.4.5
   L-aspartate + ATP + L-citrulline → AMP + N(omega)-(L-Arginino)succinate + H+ + Diphosphate  (cytosol)
   Genes: 904143.3.539_23.peg

6. Argininosuccinate Lyase (ARGSL), EC 4.3.2.1
   N(omega)-(L-Arginino)succinate ⇌ L-arginine + Fumarate  (cytosol)
   Genes: 904143.3.1357_25.peg or 904143.3.538_26.peg

7. Aspartate Transaminase (ASPTA), EC 2.6.1.1
   2-Oxoglutarate + L-aspartate ⇌ L-glutamate + Oxaloacetate  (cytosol)
   Genes: 904143.3.1382.peg

Genes: 904143.3.1197.peg, 904143.3.1457.peg, 904143.3.1357_25.peg, 904143.3.538_26.peg, 904143.3.539_23.peg, 904143.3.1382.peg, 904143.3.989_15.peg